One subsystem of AGORA2 Escherichia coli 88 1042, a genome-scale metabolic model of Escherichia coli 88 1042, version 2.01: 30 reactions and 33 genes.

reaction | equation | compartment | EC | gene rule | PMID
3-deoxy-D-manno-octulosonic-acid 8-phosphate synthease, reversible | D-Arabinose 5-phosphate + H2O + Phosphoenolpyruvate <=> 3-Deoxy-D-manno-octulosonate 8-phosphate + phosphate | cytosol | 2.5.1.55 | EC881042_RS16330 | -
3-deoxy-manno-octulosonate-8-phosphatase | H2O + 3-Deoxy-D-manno-octulosonate 8-phosphate => 3-Deoxy-D-manno-2-octulosonate + phosphate | cytosol | 3.1.3.45 | EC881042_RS05655 | -
3-deoxy-manno-octulosonate cytidylyltransferase | CTP + 3-Deoxy-D-manno-2-octulosonate => CMP-3-deoxy-D-manno-octulosonate + Diphosphate | cytosol | 2.7.7.38 | (EC881042_RS19140 or WP_000011613.1) or (EC881042_RS23220 or WP_000890958.1 or WP_000922446.1 or EC881042_RS15095) | -
3-deoxy-D-manno-octulosonic acid transferase | CMP-3-deoxy-D-manno-octulosonate + KDO-lipid IV(A) <=> CMP + H+ + KDO(2)-lipid IV(A) | cytosol | 2.4.99.13 | - | -
Endotoxin Synthesis (lauroyl transferase) | Dodecanoyl-ACP (n-C12:0ACP) + KDO(2)-lipid IV(A) => acyl carrier protein + KDO(2)-lipid IV(A) with laurate | cytosol | 2.3.1.- | EC881042_RS09785 or EC881042_RS12675 or EC881042_RS17590 or EC881042_RS00145 | -
Endotoxin Synthesis (myristoyl transferase) | KDO(2)-lipid IV(A) with laurate + Myristoyl-ACP (n-C14:0ACP) => acyl carrier protein + KDO(2)-lipid (A) | cytosol | 2.3.1.- | - | -
heptosyltransferase I (LPS core synthesis) | ADP-L-glycero-D-manno-heptose + KDO(2)-lipid (A) => ADP + H+ + heptosyl-kdo2-lipidA | cytosol | 2.4.1.- | EC881042_RS03555 | -
heptosyltransferase II (LPS core synthesis) | ADP-L-glycero-D-manno-heptose + heptosyl-kdo2-lipidA => ADP + H+ + heptosyl-heptosyl-kdo2-lipidA | cytosol | 2.4.1.- | EC881042_RS03560 | -
LPS heptose kinase I (LPS core synthesis) | ATP + heptosyl-heptosyl-kdo2-lipidA => ADP + H+ + phospho-heptosyl-heptosyl-kdo2-lipidA | cytosol | 2.7.1.166 | EC881042_RS03525 | -
heptosyltransferase III (LPS core synthesis) | ADP-L-glycero-D-manno-heptose + phospho-heptosyl-heptosyl-kdo2-lipidA => ADP + H+ + heptosyl-phospho-heptosyl-heptosyl-kdo2-lipidA | cytosol | 2.4.1.- | EC881042_RS03515 | -
LPS heptose kinase II (LPS core synthesis) | ATP + heptosyl-phospho-heptosyl-heptosyl-kdo2-lipidA => ADP + H+ + phospho-heptosyl-phospho-heptosyl-heptosyl-kdo2-lipidA | cytosol | 2.7.1.167 | EC881042_RS03535 | -
3-deoxy-D-manno-octulosonic acid transferase III (LPS core biosynthesis) | CMP-3-deoxy-D-manno-octulosonate + phospho-heptosyl-phospho-heptosyl-heptosyl-kdo2-lipidA => CMP + H+ + kdo-phospho-heptosyl-phospho-heptosyl-heptosyl-kdo2-lipidA | cytosol | 2.4.99.12 | - | -
rhamnosyltransferase I (LPS core biosynthesis) | dTDP-L-rhamnose + kdo-phospho-heptosyl-phospho-heptosyl-heptosyl-kdo2-lipidA => dTDP + H+ + inner core oligosaccharide lipid A (E coli) | cytosol | 2.4.1.- | - | -
glucosyltransferase I (LPS core synthesis) | inner core oligosaccharide lipid A (E coli) + UDPglucose => glucosyl-inner core oligosaccharide lipid A + H+ + UDP | cytosol | 2.4.1.- | EC881042_RS03520 | -
galactosyltransferase I (LPS core synthesis) | glucosyl-inner core oligosaccharide lipid A + UDPglucose => galactosyl-glucosyl-inner core oligosaccharide lipid A + H+ + UDP | cytosol | 2.4.1.- | - | -
glucosyltransferase II (LPS core synthesis) | galactosyl-glucosyl-inner core oligosaccharide lipid A + UDPglucose => glucosyl-galactosyl-glucosyl-inner core oligosaccharide lipid A + H+ + UDP | cytosol | 2.4.1.- | EC881042_RS03530 | -
glucosyltransferase III (LPS core synthesis) | glucosyl-galactosyl-glucosyl-inner core oligosaccharide lipid A + UDPglucose => glucosyl-glucosyl-galactosyl-glucosyl-inner core oligosaccharide lipid A + H+ + UDP | cytosol | 2.4.1.- | - | -
heptosyltransferase IV (LPS core synthesis) | ADP-L-glycero-D-manno-heptose + glucosyl-glucosyl-galactosyl-glucosyl-inner core oligosaccharide lipid A => ADP + core oligosaccharide lipid A + H+ | cytosol | 2.4.1.56 | EC881042_RS03545 | -
3-deoxy-D-manno-octulosonic acid transferase | CMP-3-deoxy-D-manno-octulosonate + 2,3,23-Tetrakis(beta-hydroxymyristoyl)-D-glucosaminyl-1,6-beta-D-glucosamine 1,4-bisphosphate => CMP + H+ + KDO-lipid IV(A) | cytosol | 2.4.99.12 | - | -
sedoheptulose 7-phosphate isomerase (reversible) | Sedoheptulose 7-phosphate <=> D-Glycero-D-manno-heptose 7-phosphate | cytosol | 5.3.1.- | - | -
D-glycero-D-manno-heptose 7-phosphate kinase | ATP + D-Glycero-D-manno-heptose 7-phosphate => ADP + D-Glycero-D-manno-heptose 1,7-bisphosphate + H+ | cytosol | 2.7.1.167, 2.7.7.70 | - | -
D-glycero-D-manno-heptose 1,7-bisphosphate phosphatase | D-Glycero-D-manno-heptose 1,7-bisphosphate + H2O => D-Glycero-D-manno-heptose 1-phosphate + phosphate | cytosol | 3.1.3.82, 3.1.3.83 | EC881042_RS23090 or WP_001302045.1 | -
D-glycero-D-manno-hepose 1-phosphate adenyltransferase | ATP + D-Glycero-D-manno-heptose 1-phosphate + H+ => ADP-D-glycero-D-manno-heptose + Diphosphate | cytosol | 2.7.1.167, 2.7.7.70 | - | -
ADP-D-glycero-D-manno-heptose epimerase | ADP-D-glycero-D-manno-heptose => ADP-L-glycero-D-manno-heptose | cytosol | 5.1.3.20 | EC881042_RS03565 or (WP_001301833.1 or WP_010917885.1) | -
dTDP-4-dehydrorhamnose reductase, reversible | dTDP-4-dehydro-6-deoxy-L-mannose(2-) + H+ + NADPH <=> dTDP-L-rhamnose + NADP+ | cytosol | 1.1.1.133 | - | -
UDP-3-O-acetylglucosamine deacetylase | H2O + UDP-3-O-(3-hydroxytetradecanoyl)-N-acetylglucosamine => Acetate + UDP-3-O-(3-hydroxytetradecanoyl)-D-glucosamine | cytosol | 3.5.1.108 | WP_000595482.1 or EC881042_RS0124855 | -
UDP-3-O-(3-hydroxymyristoyl)glucosamine acyltransferase | (R)-3-Hydroxytetradecanoyl-[acyl-carrier protein] + UDP-3-O-(3-hydroxytetradecanoyl)-D-glucosamine => acyl carrier protein + H+ + UDP-2,3-bis(3-hydroxytetradecanoyl)glucosamine | cytosol | 2.3.1.191 | EC881042_RS23200 | -
Lipid A disaccaride synthase | 2,3-Bis(3-hydroxytetradecanoyl)-beta-D-glucosaminyl 1-phosphate + UDP-2,3-bis(3-hydroxytetradecanoyl)glucosamine => H+ + Lipid A Disaccharide + UDP | cytosol | 2.4.1.182 | EC881042_RS23185 or WP_000139661.1 | -
Tetraacyldisaccharide 4kinase | ATP + Lipid A Disaccharide => ADP + H+ + 2,3,23-Tetrakis(beta-hydroxymyristoyl)-D-glucosaminyl-1,6-beta-D-glucosamine 1,4-bisphosphate | cytosol | 2.7.1.130 | EC881042_RS19155 or WP_000570541.1 | -
UDP-sugar hydrolase | H2O + UDP-2,3-bis(3-hydroxytetradecanoyl)glucosamine => 2 H+ + 2,3-Bis(3-hydroxytetradecanoyl)-beta-D-glucosaminyl 1-phosphate + UMP | cytosol | 3.6.1.45 | EC881042_RS21245 | -

Subsystem: Lipopolysaccharide biosynthesis